selenoamino acid metabolism in Clostridium acetobutylicum ATCC 824
Subsystem of ClAceto2 (MartinsMednis/ModeRator), a genome-scale metabolic model of Clostridium acetobutylicum ATCC 824. It holds 12 reactions and 5 genes.

1. ATP:L-selenomethione S-adenosyltransferase, EC 2.5.1.6
   H2O + ATP + 0.1 H+ + L-Selenomethionine <=> Orthophosphate + Diphosphate + Se-Adenosylselenomethionine  (cytoplasm)
   Genes: Unassigned

2. NaN, EC 2.1.1.-
   Se-Adenosylselenomethionine + R <=> Se-Adenosyl-L-selenohomocysteine + CH3-R  (cytoplasm)
   Genes: Unassigned

3. Selenomethionine:tRNAMet ligase (AMP-forming), EC 6.1.1.10
   ATP + tRNA(Met) + L-Selenomethionine <=> Diphosphate + AMP + Selenomethionyl-tRNA(Met)  (cytoplasm)
   Genes: CAC2991

4. AMP,sulfite:(acceptor) oxidoreductase, EC 1.8.99.2
   AMP + 2 Ferricytochrome c + Selenite <=> 2 Ferrocytochrome c + Adenylylselenate|Adenylylselenate|Adenosine-5-phosphoselenate  (cytoplasm)
   Genes: CAC0104

5. ATP:adenylylsulfate 3'-phosphotransferase, EC 2.7.1.25
   ATP + Adenylylselenate|Adenylylselenate|Adenosine-5-phosphoselenate <=> ADP + 0.91 H+ + 3-Phosphoadenylylselenate|3-Phosphoadenylylselenate|3-Phosphoadenosine-5-phosphoselanate  (cytoplasm)
   Genes: CAC0103

6. ATP:selenate adenylyltransferase, EC 2.7.7.4
   ATP + Selenate|Selenate|Selenic acid <=> Diphosphate + 0.37 H+ + Adenylylselenate|Adenylylselenate|Adenosine-5-phosphoselenate  (cytoplasm)
   Genes: Unassigned

7. Selenocysteine reductase, EC 4.4.1.16
   Reduced acceptor + L-Selenocysteine <=> L-Alanine + Selenide + Acceptor  (cytoplasm)
   Genes: CAC3291

8. O3-Acetyl-L-serine acetate-lyase (adding hydrogen sulfide), EC 2.5.1.47
   O-Acetyl-L-serine + Selenide => Acetate + H+ + L-Selenocysteine  (cytoplasm)
   Genes: Unassigned

9. O-phosphorylhomoserine:selenocysteine, EC 2.5.1.48
   0.03 H+ + L-Selenocysteine + O-Phosphorylhomoserine <=> Orthophosphate + L-Selenocystathionine  (cytoplasm)
   Genes: Unassigned

10. Selenocystathionine L-homocysteine-lyase (deaminating), EC 4.4.1.8
   H2O + 0.99 H+ + L-Selenocystathionine <=> NH3 + Pyruvate + Selenohomocysteine  (cytoplasm)
   Genes: Unassigned

11. O4-succinyl-L-homoserine:L-selenocysteine, EC 2.5.1.48
   O-Succinyl-L-homoserine + L-Selenocysteine <=> Succinate + 0.95 H+ + L-Selenocystathionine  (cytoplasm)
   Genes: Unassigned

12. O-Acetylhomoserine succinate-lyase (adding cysteine), EC 2.5.1.48
   O-Acetyl-L-homoserine + L-Selenocysteine => Acetate + H+ + L-Selenocystathionine  (cytoplasm)
   Genes: Unassigned

Genes: CAC3291, Unassigned, CAC2991, CAC0104, CAC0103